818.23 (emmamglass/PATHGENN): Fatty Acid Degradation
Organism: Bacteroides thetaiotaomicron
5 reactions and 4 genes.
The model file names no subsystems; reactions are grouped by the subsystem or pathway that their identifiers have in BiGG, VMH, KEGG or MetaCyc, so a group may be only a fragment of its pathway.
The model names genes by KEGG entries, such as fnu:FN1424. These are probably homologs, not this organism's own genes.

reaction | equation | compartment | EC | gene rule | PMID
Butanoyl-CoA:oxygen 2-oxidoreductase | FAD + Butyryl-CoA <-> Crotonyl-CoA + FADH2 | cytosol | 1.3.3.6, 1.3.8.1, 1.3.99.- | fnu:FN1424 or dml:Dmul_11600 or laj:A0128_11770 | -
primary_alcohol:NAD+ oxidoreductase | 1-Alcohol + NAD <-> RCHO + NADH + H+ | cytosol | 1.1.1.1, 1.1.1.71 | bfr:BF1290 | -
Lauroyl-CoA:(acceptor) 2,3-oxidoreductase | (2E)-Dodecenoyl-CoA + FADH2 -> Lauroyl-CoA + FAD | cytosol | 1.3.3.6, 1.3.99.-, 1.3.99.13 | dml:Dmul_11600 or laj:A0128_11770 | -
Octanoyl-CoA:oxygen 2-oxidoreductase | (2E)-Octenoyl-CoA + FADH2 -> Octanoyl-CoA + FAD | cytosol | 1.3.3.6, 1.3.99.-, 1.3.99.13 | dml:Dmul_11600 or laj:A0128_11770 | -
Decanoyl-CoA:(acceptor) 2,3-oxidoreductase | (2E)-Decenoyl-CoA + FADH2 -> Decanoyl-CoA + FAD | cytosol | 1.3.3.6, 1.3.99.-, 1.3.99.13 | dml:Dmul_11600 or laj:A0128_11770 | -